Fatty Acid Degradation in an organism or community that the file does not name
Subsystem of SRR9274759.asm1 (Gibbons-Lab/2021_microbiome_course_data), a genome-scale metabolic model of an organism or community that the file does not name. It holds 5 reactions and 8 genes.
The model file names no subsystems; reactions are grouped by the subsystem or pathway that their identifiers have in BiGG, VMH, KEGG or MetaCyc, so a group may be only a fragment of its pathway.

- Crotonoyl-CoA + H+ + NADH → Butanoyl-CoA + NAD+ in the cytosol. Acyl-CoA dehydrogenase (butanoyl-CoA) (EC 1.3.1.44, 1.3.1.9, 1.3.99.2), encoded by k141_187_14.
- H+ + Trans-Hex-2-enoyl-CoA + NADH ⇌ Hexanoyl-CoA (n-C6:0CoA) + NAD+ in the cytosol. Acyl-CoA dehydrogenase (hexanoyl-CoA) (EC 1.3.1.44), encoded by k141_187_14.
- NAD+ + Octanoyl-CoA (n-C8:0CoA) ⇌ H+ + NADH + Trans-Oct-2-enoyl-CoA in the cytosol. Acyl-CoA dehydrogenase (octanoyl-CoA) (EC 1.3.99.3), encoded by k141_187_14.
- ATP + CoA + Tetradecanoate (n-C14:0) → AMP + Diphosphate + Tetradecanoyl-CoA (n-C14:0CoA) in the cytosol. Fatty acid  CoA ligase  tetradecanoate, encoded by k141_113_6 or k141_114_3 or k141_132_55 or k141_191_74 or k141_20_23 or k141_49_26 or k141_93_9.
- NAD+ + Tetradecanoyl-CoA (n-C14:0CoA) ⇌ H+ + NADH + Trans-Tetradec-2-enoyl-CoA in the cytosol. Acyl-CoA dehydrogenase (tetradecanoyl-CoA) (EC 1.3.99.3), encoded by k141_187_14.